One subsystem of ecoli (jotech/gapseq), a genome-scale metabolic model of an organism or community that the file does not name: 3 reactions and 3 genes.

1. ATP:D-ribose 5-phosphotransferase, EC 2.7.1.15
   ATP + D-Ribose => H+ + ADP + ribose-5-phosphate  (cytosol)
   Genes: NP_418208.1
   MetaNetX MNXR106804

2. Deoxyribokinase, EC 2.7.1.15
   ATP + Thyminose => H+ + ADP + deoxyribose-5-phosphate  (cytosol)
   KEGG R02750; MetaNetX MNXR97781

3. D-ribose pyranase, EC 5.4.99.62
   Ribose <=> beta-D-Ribofuranose  (cytosol)
   Genes: NP_417284.1 or NP_418204.2
   KEGG R08247; MetaNetX MNXR111802

Subsystem: ribose phosphorylation